Isoquinoline alkaloid biosynthesis in Acetobacterium woodii (strain ATCC 29683 / DSM 1030 / JCM 2381 / KCTC 1655)
Subsystem of Path2Models BMID000000140582, a genome-scale metabolic model of Acetobacterium woodii (strain ATCC 29683 / DSM 1030 / JCM 2381 / KCTC 1655). It holds 2 reactions and 3 genes.
The model assigns no subsystems; reactions are grouped by the KEGG pathway of their KEGG reaction, so a group may be only a fragment of its pathway. Arrows are two-way because the pipeline did not curate directions.

- 2-oxoglutarate + L-tyrosine zwitterion <-> 3-(4-hydroxyphenyl)pyruvate + L-glutamate in the intracellular. L-tyrosine:2-oxoglutarate aminotransferase (EC 2.6.1.1, 2.6.1.5, 2.6.1.57, 2.6.1.9), encoded by Awo_c08010 or Awo_c22220 or Awo_c13670.
- H(+) + H2O + dioxygen + L-tyrosine zwitterion <-> H(+) + NH4(+) + 3-(4-hydroxyphenyl)pyruvate + hydrogen peroxide in the intracellular. L-Tyrosine:oxygen oxidoreductase (deaminating) (EC 1.4.3.2), encoded by Awo_c08010 or Awo_c13670 or Awo_c22220.